halo_metacycmodel_100 (Halo-GEM), a genome-scale metabolic model of an organism that the file does not name: subsystems with one or two reactions (part 3 of 6)

1. chorismate mutase, EC 5.4.99.5
   chorismate <=> prephenate  (system)
   Genes: TD01GL002005
Subsystem: L-tyrosine biosynthesis II

1. chorismate mutase, EC 5.4.99.5
   chorismate <=> prephenate  (system)
   Genes: TD01GL002005
2. prephenate dehydratase, EC 4.2.1.51
   prephenate + H+ <=> CO2 + 3-phenyl-2-oxopropanoate + H2O  (system)
   Genes: TD01GL002005
Subsystem: L-phenylalanine biosynthesis I

1. chorismate mutase, EC 5.4.99.5
   chorismate <=> prephenate  (system)
   Genes: TD01GL002005
2. 5-chloro-4-hydroxy-2-oxopentanoate decarboxylase
   CoA + 5-chloro-4-hydroxy-2-oxopentanoate + 2 Oxidized-ferredoxins => CO2 + 4-chloro-3-hydroxybutyryl-CoA + H+ + 2 Reduced-ferredoxins  (system)
   Genes: TD01GL003553
   Evidence: PMID 19590008
Subsystem: salinosporamide A biosynthesis

1. chorismate mutase, EC 5.4.99.5
   chorismate <=> prephenate  (system)
   Genes: TD01GL002005
Subsystem: L-tyrosine biosynthesis III

1. chorismate mutase, EC 5.4.99.5
   chorismate <=> prephenate  (system)
   Genes: TD01GL002005
Subsystem: L-phenylalanine biosynthesis II

1. progesterone 5beta-reductase
   NADPH + progesterone + H+ => 5-beta-pregnan-3,20 dione + NADP+  (system)
   Genes: TD01GL002180
Subsystem: cardenolide biosynthesis

1. choline dehydrogenase;choline monooxygenase, EC 1.1.99.1
   an oxidized electron carrier + choline <=> betaine aldehyde + A(H2)  (system)
   Genes: TD01GL002123
2. betaine aldehyde dehydrogenase, EC 1.2.1.8
   betaine aldehyde + NAD+ + H2O <=> glycine betaine + NADH + 2 H+  (system)
   Genes: TD01GL002122 or TD01GL003288 or TD01GL003503
Subsystem: choline degradation I

1. choline dehydrogenase;choline monooxygenase, EC 1.1.99.1
   an oxidized electron carrier + choline <=> betaine aldehyde + A(H2)  (system)
   Genes: TD01GL002123
2. betaine aldehyde dehydrogenase, EC 1.2.1.8
   betaine aldehyde + NAD+ + H2O <=> glycine betaine + NADH + 2 H+  (system)
   Genes: TD01GL002122 or TD01GL003288 or TD01GL003503
Subsystem: glycine betaine biosynthesis I (Gram-negative bacteria)

1. hexanoyl-CoA synthetase;hexanoate-CoA ligase, EC 6.2.1.2
   ATP + CoA + hexanoate => AMP + hexanoyl-CoA + diphosphate  (system)
   Genes: TD01GL000570 or TD01GL000990
   Evidence: PMID 22353623
Subsystem: cannabinoid biosynthesis

1. CMP kinase;cytidine monophosphate kinase, EC 2.7.4.14, 2.7.4.25
   ATP + CMP <=> ADP + CDP  (system)
   Genes: TD01GL002003
2. CDP kinase, EC 2.7.4.6
   ATP + CDP => ADP + CTP  (system)
   Genes: TD01GL000661 or TD01GL003061
Subsystem: CMP phosphorylation

1. alpha-D-glucose-1-phosphate cytidylyltransferase, EC 2.7.7.33
   CTP + alpha-D-glucopyranose 1-phosphate + H+ <=> CDP-alpha-D-glucose + diphosphate  (system)
   Genes: TD01GL003263
2. CDP-D-glucose-4,6-dehydratase, EC 4.2.1.45
   CDP-alpha-D-glucose => CDP-4-dehydro-6-deoxy-alpha-D-glucose + H2O  (system)
   Genes: TD01GL003262
Subsystem: CDP-4-dehydro-3,6-dideoxy-D-glucose biosynthesis

1. catalase, EC 1.11.1.6, 1.11.1.21
   2 hydrogen peroxide => oxygen + 2 H2O  (system)
   Genes: TD01GL001045 or TD01GL003441
2. superoxide dismutase, EC 1.15.1.1
   2 H+ + 2 superoxide => hydrogen peroxide + oxygen  (system)
   Genes: TD01GL000604 or TD01GL002253
Subsystem: reactive oxygen species degradation

1. catalase, EC 1.11.1.6, 1.11.1.21
   2 hydrogen peroxide => oxygen + 2 H2O  (system)
   Genes: TD01GL001045 or TD01GL003441
2. superoxide dismutase, EC 1.15.1.1
   2 H+ + 2 superoxide => hydrogen peroxide + oxygen  (system)
   Genes: TD01GL000604 or TD01GL002253
Subsystem: superoxide radicals degradation

1. catalase, EC 1.11.1.6, 1.11.1.21
   2 hydrogen peroxide => oxygen + 2 H2O  (system)
   Genes: TD01GL001045 or TD01GL003441
Subsystem: methanol oxidation to formaldehyde IV

1. UTP diphosphatase;UTP pyrophosphatase, EC 3.6.1.9
   UTP + H2O => diphosphate + H+ + UMP  (system)
   Genes: TD01GL002352
   Evidence: PMID 12218018
Subsystem: tunicamycin biosynthesis

1. myristoyl-CoA dehydrogenase, EC 1.3.8.8
   ETF-Oxidized + H+ + myristoyl-CoA => 2E)-tetradec-2-enoyl-CoA + ETF-Reduced  (system)
   Genes: TD01GL001317
Subsystem: (8E,10E)-dodeca-8,10-dienol biosynthesis

1. 1-pyrroline-5-carboxylate dehydrogenase;Delta1-pyrroline-5-carboxylate dehydrogenase;L-glutamate gamma-semialdehyde dehydrogenase, EC 1.2.1.88
   L-glutamate-5-semialdehyde + NAD+ + H2O => L-glutamate + NADH + 2 H+  (system)
   Genes: TD01GL001349 or TD01GL001351
Subsystem: L-proline degradation

1. 1-pyrroline-5-carboxylate dehydrogenase;Delta1-pyrroline-5-carboxylate dehydrogenase;L-glutamate gamma-semialdehyde dehydrogenase, EC 1.2.1.88
   L-glutamate-5-semialdehyde + NAD+ + H2O => L-glutamate + NADH + 2 H+  (system)
   Genes: TD01GL001349 or TD01GL001351
Subsystem: ethylene biosynthesis II (microbes)

1. ornithine aminotransferase;ornithine delta-transaminase;ornithine delta-aminotransferase;ornithine-delta-aminotransferase, EC 2.6.1.13
   2-oxoglutarate + L-ornithine <=> L-glutamate + L-glutamate-5-semialdehyde  (system)
   Genes: TD01GL002787
2. 1-pyrroline-5-carboxylate dehydrogenase;Delta1-pyrroline-5-carboxylate dehydrogenase;L-glutamate gamma-semialdehyde dehydrogenase, EC 1.2.1.88
   L-glutamate-5-semialdehyde + NAD+ + H2O => L-glutamate + NADH + 2 H+  (system)
   Genes: TD01GL001349 or TD01GL001351
Subsystem: L-arginine degradation I (arginase pathway)

1. valine transaminase;L-valine:2-oxoglutarate aminotransferase;branched chain amino acid transaminase, EC 2.6.1.42
   2-oxoglutarate + L-valine <=> 3-methyl-2-oxobutanoate + L-glutamate  (system)
   Genes: TD01GL000683
2. alanine racemase, EC 5.1.1.1
   L-alanine <=> D-alanine  (system)
   Genes: TD01GL002444 or TD01GL002922
Subsystem: L-alanine biosynthesis I

1. valine transaminase;L-valine:2-oxoglutarate aminotransferase;branched chain amino acid transaminase, EC 2.6.1.42
   2-oxoglutarate + L-valine <=> 3-methyl-2-oxobutanoate + L-glutamate  (system)
   Genes: TD01GL000683
Subsystem: L-valine degradation II

1. L-leucine:2-oxoglutarate aminotransferase;leucine aminotransferase;leucine transaminase, EC 2.6.1.6, 2.6.1.42
   2-oxoglutarate + L-leucine <=> 4-methyl-2-oxopentanoate + L-glutamate  (system)
   Genes: TD01GL000683
Subsystem: L-leucine degradation IV (Stickland reaction)

1. L-leucine:2-oxoglutarate aminotransferase;leucine aminotransferase;leucine transaminase, EC 2.6.1.6, 2.6.1.42
   2-oxoglutarate + L-leucine <=> 4-methyl-2-oxopentanoate + L-glutamate  (system)
   Genes: TD01GL000683
Subsystem: L-leucine degradation III

1. branched-chain-amino-acid aminotransferase;isoleucine transaminase;L-isoleucine:2-oxoglutarate aminotransferase, EC 2.6.1.42
   2-oxoglutarate + L-isoleucine <=> (S)-3-methyl-2-oxopentanoate + L-glutamate  (system)
   Genes: TD01GL000683
Subsystem: L-isoleucine biosynthesis V

1. branched-chain-amino-acid aminotransferase;isoleucine transaminase;L-isoleucine:2-oxoglutarate aminotransferase, EC 2.6.1.42
   2-oxoglutarate + L-isoleucine <=> (S)-3-methyl-2-oxopentanoate + L-glutamate  (system)
   Genes: TD01GL000683
Subsystem: L-isoleucine degradation II

1. flavin:NADH oxidoreductase;FMN reductase (NADH);NADH:FMN oxidoreductase;NADH:flavin mononucleotide oxidoreductase, EC 1.5.1.42
   FMNH2 + NAD+ <=> FMN + NADH + 2 H+  (system)
   Genes: TD01GL000544
2. FMN reductase (NADPH), EC 1.5.1.38
   FMN + NADPH + 2 H+ => FMNH2 + NADP+  (system)
   Genes: TD01GL002739
Subsystem: bacterial bioluminescence

1. betaine aldehyde dehydrogenase, EC 1.2.1.8
   betaine aldehyde + NAD+ + H2O <=> glycine betaine + NADH + 2 H+  (system)
   Genes: TD01GL002122 or TD01GL003288 or TD01GL003503
Subsystem: choline degradation IV

1. betaine aldehyde dehydrogenase, EC 1.2.1.8
   betaine aldehyde + NAD+ + H2O <=> glycine betaine + NADH + 2 H+  (system)
   Genes: TD01GL002122 or TD01GL003288 or TD01GL003503
Subsystem: glycine betaine biosynthesis III (plants)

1. betaine aldehyde dehydrogenase, EC 1.2.1.8
   betaine aldehyde + NAD+ + H2O <=> glycine betaine + NADH + 2 H+  (system)
   Genes: TD01GL002122 or TD01GL003288 or TD01GL003503
Subsystem: glycine betaine biosynthesis II (Gram-positive bacteria)

1. aspartate kinase;aspartokinase, EC 2.7.2.4
   ATP + L-aspartate => ADP + L-aspartyl-4-phosphate  (system)
   Genes: TD01GL000741
2. aspartate semialdehyde dehydrogenase;aspartate-beta-semialdehyde dehydrogenase;aspartate-semialdehyde dehydrogenase, EC 1.2.1.11
   L-aspartate 4-semialdehyde + NADP+ + phosphate <=> L-aspartyl-4-phosphate + NADPH + H+  (system)
   Genes: TD01GL001630
Subsystem: 3-dehydroquinate biosynthesis II (archaea)

1. aspartate kinase;aspartokinase, EC 2.7.2.4
   ATP + L-aspartate => ADP + L-aspartyl-4-phosphate  (system)
   Genes: TD01GL000741
2. aspartate semialdehyde dehydrogenase;aspartate-beta-semialdehyde dehydrogenase;aspartate-semialdehyde dehydrogenase, EC 1.2.1.11
   L-aspartate 4-semialdehyde + NADP+ + phosphate <=> L-aspartyl-4-phosphate + NADPH + H+  (system)
   Genes: TD01GL001630
Subsystem: grixazone biosynthesis

1. aspartate kinase;aspartokinase, EC 2.7.2.4
   ATP + L-aspartate => ADP + L-aspartyl-4-phosphate  (system)
   Genes: TD01GL000741
2. aspartate semialdehyde dehydrogenase;aspartate-beta-semialdehyde dehydrogenase;aspartate-semialdehyde dehydrogenase, EC 1.2.1.11
   L-aspartate 4-semialdehyde + NADP+ + phosphate <=> L-aspartyl-4-phosphate + NADPH + H+  (system)
   Genes: TD01GL001630
Subsystem: spermidine biosynthesis II

1. aspartate kinase;aspartokinase, EC 2.7.2.4
   ATP + L-aspartate => ADP + L-aspartyl-4-phosphate  (system)
   Genes: TD01GL000741
2. aspartate semialdehyde dehydrogenase;aspartate-beta-semialdehyde dehydrogenase;aspartate-semialdehyde dehydrogenase, EC 1.2.1.11
   L-aspartate 4-semialdehyde + NADP+ + phosphate <=> L-aspartyl-4-phosphate + NADPH + H+  (system)
   Genes: TD01GL001630
Subsystem: L-homoserine biosynthesis

1. L-asparaginase, EC 3.5.1.38, 3.5.1.1
   L-asparagine + H2O => ammonium + L-aspartate  (system)
   Genes: TD01GL001696 or TD01GL002981
Subsystem: superpathway of L-aspartate and L-asparagine biosynthesis

1. L-asparaginase, EC 3.5.1.38, 3.5.1.1
   L-asparagine + H2O => ammonium + L-aspartate  (system)
   Genes: TD01GL001696 or TD01GL002981
Subsystem: L-asparagine degradation III (mammalian)

1. L-asparaginase, EC 3.5.1.38, 3.5.1.1
   L-asparagine + H2O => ammonium + L-aspartate  (system)
   Genes: TD01GL001696 or TD01GL002981
Subsystem: L-asparagine degradation I

1. kynurenine formamidase;arylformamidase, EC 3.5.1.9
   N-Formyl-L-kynurenine + H2O => L-kynurenine + formate + H+  (system)
   Genes: TD01GL000446
2. 3-hydroxyanthranilate 3,4-dioxygenase, EC 1.13.11.6
   3-hydroxyanthranilate + oxygen => 2-amino-3-carboxymuconate-6-semialdehyde + H+  (system)
   Genes: TD01GL000439
Subsystem: L-tryptophan degradation to 2-amino-3-carboxymuconate semialdehyde

1. kynurenine formamidase;arylformamidase, EC 3.5.1.9
   N-Formyl-L-kynurenine + H2O => L-kynurenine + formate + H+  (system)
   Genes: TD01GL000446
Subsystem: 3-hydroxy-4-methyl-anthranilate biosynthesis II

1. kynurenine formamidase;arylformamidase, EC 3.5.1.9
   N-Formyl-L-kynurenine + H2O => L-kynurenine + formate + H+  (system)
   Genes: TD01GL000446
Subsystem: 3-hydroxy-4-methyl-anthranilate biosynthesis I

1. arginosuccinate synthetase;argininosuccinate synthase, EC 6.3.4.5
   ATP + L-aspartate + L-citrulline => AMP + L-arginino-succinate + diphosphate + H+  (system)
   Genes: TD01GL002036
2. argininosuccinate lyase;argininosuccinase, EC 4.3.2.1
   L-arginino-succinate <=> L-arginine + fumarate  (system)
   Genes: TD01GL003705
Subsystem: nitric oxide biosynthesis II (mammals)

1. arginine decarboxylase;arginine decarboxylase, degradative;pyruvoyl-dependent arginine decarboxylase;arginine decarboxylase, biosynthetic, EC 4.1.1.19
   L-arginine + H+ <=> agmatine + CO2  (system)
   Genes: TD01GL003171
Subsystem: spermidine biosynthesis III

1. arginine decarboxylase;arginine decarboxylase, degradative;pyruvoyl-dependent arginine decarboxylase;arginine decarboxylase, biosynthetic, EC 4.1.1.19
   L-arginine + H+ <=> agmatine + CO2  (system)
   Genes: TD01GL003171
2. agmatinase, EC 3.5.3.11
   agmatine + H2O => putrescine + urea  (system)
   Genes: TD01GL003466
Subsystem: putrescine biosynthesis I

1. arginine decarboxylase;arginine decarboxylase, degradative;pyruvoyl-dependent arginine decarboxylase;arginine decarboxylase, biosynthetic, EC 4.1.1.19
   L-arginine + H+ <=> agmatine + CO2  (system)
   Genes: TD01GL003171
2. agmatinase, EC 3.5.3.11
   agmatine + H2O => putrescine + urea  (system)
   Genes: TD01GL003466
Subsystem: putrescine biosynthesis IV

1. arginine decarboxylase;arginine decarboxylase, degradative;pyruvoyl-dependent arginine decarboxylase;arginine decarboxylase, biosynthetic, EC 4.1.1.19
   L-arginine + H+ <=> agmatine + CO2  (system)
   Genes: TD01GL003171
Subsystem: arginine dependent acid resistance

1. arginine decarboxylase;arginine decarboxylase, degradative;pyruvoyl-dependent arginine decarboxylase;arginine decarboxylase, biosynthetic, EC 4.1.1.19
   L-arginine + H+ <=> agmatine + CO2  (system)
   Genes: TD01GL003171
2. agmatinase, EC 3.5.3.11
   agmatine + H2O => putrescine + urea  (system)
   Genes: TD01GL003466
Subsystem: L-arginine degradation III (arginine decarboxylase/agmatinase pathway)

1. anthranilate synthase, EC 4.1.3.27
   chorismate + L-glutamine <=> anthranilate + L-glutamate + H+ + pyruvate  (system)
   Genes: TD01GL001226 or TD01GL001227 or TD01GL002214 or TD01GL002215
Subsystem: 4-hydroxy-2(1H)-quinolone biosynthesis

1. anthranilate synthase, EC 4.1.3.27
   chorismate + L-glutamine <=> anthranilate + L-glutamate + H+ + pyruvate  (system)
   Genes: TD01GL001226 or TD01GL001227 or TD01GL002214 or TD01GL002215
Subsystem: acridone alkaloid biosynthesis

1. AMP nucleosidase, EC 3.2.2.4
   AMP + H2O => adenine + ribose-5-phosphate  (system)
   Genes: TD01GL001920
Subsystem: adenosine nucleotides degradation III

1. 4-aminobutyraldehyde dehydrogenase;4-trimethylaminobutyraldehyde dehydrogenase;gamma-aminobutyraldehyde dehydrogenase, EC 1.2.1.19
   4-aminobutanal + NAD+ + H2O => 4-aminobutanoate + NADH + 2 H+  (system)
   Genes: TD01GL003388
Subsystem: putrescine degradation IV

1. putrescine aminotransferase;polyamine aminotransferase, EC 2.6.1.113
   putrescine + pyruvate <=> 4-aminobutanal + L-alanine  (system)
   Genes: TD01GL003364 or TD01GL003377 or TD01GL003386
2. 4-aminobutyraldehyde dehydrogenase;4-trimethylaminobutyraldehyde dehydrogenase;gamma-aminobutyraldehyde dehydrogenase, EC 1.2.1.19
   4-aminobutanal + NAD+ + H2O => 4-aminobutanoate + NADH + 2 H+  (system)
   Genes: TD01GL003388
Subsystem: putrescine degradation V

1. 4-aminobutyraldehyde dehydrogenase;4-trimethylaminobutyraldehyde dehydrogenase;gamma-aminobutyraldehyde dehydrogenase, EC 1.2.1.19
   4-aminobutanal + NAD+ + H2O => 4-aminobutanoate + NADH + 2 H+  (system)
   Genes: TD01GL003388
Subsystem: putrescine degradation I

1. 4,4'-diaponeurosporenal dehydrogenase
   4,4'-diaponeurosporenal + NAD+ + H2O => 4,4'-diaponeurosporenoate + NADH + 2 H+  (system)
   Genes: TD01GL002933
Subsystem: staphyloxanthin biosynthesis

1. alcohol dehydrogenase;ethanol dehydrogenase;NAD-dependent alcohol dehydrogenase;ethanol:NAD+ oxidoreductase, EC 1.1.1.1
   ethanol + NAD+ <=> acetaldehyde + NADH + H+  (system)
   Genes: TD01GL002994
Subsystem: acetaldehyde biosynthesis I

1. alcohol dehydrogenase;ethanol dehydrogenase;NAD-dependent alcohol dehydrogenase;ethanol:NAD+ oxidoreductase, EC 1.1.1.1
   ethanol + NAD+ <=> acetaldehyde + NADH + H+  (system)
   Genes: TD01GL002994
2. acetaldehyde dehydrogenase (acylating);acetaldehyde dehydrogenase (acetylating);acylating aldehyde dehydrogenase, EC 1.2.1.10
   acetaldehyde + CoA + NAD+ <=> acetyl-CoA + NADH + H+  (system)
   Genes: TD01GL000435
Subsystem: pyruvate fermentation to ethanol III

1. alcohol dehydrogenase;ethanol dehydrogenase;NAD-dependent alcohol dehydrogenase;ethanol:NAD+ oxidoreductase, EC 1.1.1.1
   ethanol + NAD+ <=> acetaldehyde + NADH + H+  (system)
   Genes: TD01GL002994
Subsystem: pyruvate fermentation to ethanol II

1. alcohol dehydrogenase;ethanol dehydrogenase;NAD-dependent alcohol dehydrogenase;ethanol:NAD+ oxidoreductase, EC 1.1.1.1
   ethanol + NAD+ <=> acetaldehyde + NADH + H+  (system)
   Genes: TD01GL002994
2. acetaldehyde dehydrogenase (acylating);acetaldehyde dehydrogenase (acetylating);acylating aldehyde dehydrogenase, EC 1.2.1.10
   acetaldehyde + CoA + NAD+ <=> acetyl-CoA + NADH + H+  (system)
   Genes: TD01GL000435
Subsystem: pyruvate fermentation to ethanol I

1. alcohol dehydrogenase;ethanol dehydrogenase;NAD-dependent alcohol dehydrogenase;ethanol:NAD+ oxidoreductase, EC 1.1.1.1
   ethanol + NAD+ <=> acetaldehyde + NADH + H+  (system)
   Genes: TD01GL002994
Subsystem: ethanol degradation II

1. alcohol dehydrogenase;ethanol dehydrogenase;NAD-dependent alcohol dehydrogenase;ethanol:NAD+ oxidoreductase, EC 1.1.1.1
   ethanol + NAD+ <=> acetaldehyde + NADH + H+  (system)
   Genes: TD01GL002994
2. acetaldehyde dehydrogenase (acylating);acetaldehyde dehydrogenase (acetylating);acylating aldehyde dehydrogenase, EC 1.2.1.10
   acetaldehyde + CoA + NAD+ <=> acetyl-CoA + NADH + H+  (system)
   Genes: TD01GL000435
Subsystem: ethanol degradation I

1. alanine racemase, EC 5.1.1.1
   L-alanine <=> D-alanine  (system)
   Genes: TD01GL002444 or TD01GL002922
2. D-alanine:quinone oxidoreductase (deaminating)
   D-alanine + ETR-Quinones + H2O => ammonium + ETR-Quinols + pyruvate  (system)
   Genes: TD01GL003398
Subsystem: L-alanine degradation I

1. alanine dehydrogenase;L-alanine dehydrogenase, EC 1.4.1.1
   L-alanine + NAD+ + H2O => ammonium + NADH + H+ + pyruvate  (system)
   Genes: TD01GL000513
Subsystem: L-alanine degradation IV

1. alanine aminotransferase;alanine:2-oxoglutarate aminotransferase;alanine transaminase;glutamatemdashpyruvate aminotransferase;L-alanine:2-oxoglutarate aminotransferase, EC 2.6.1.2
   2-oxoglutarate + L-alanine <=> L-glutamate + pyruvate  (system)
   Genes: TD01GL001127
Subsystem: L-alanine degradation III

1. alanine aminotransferase;alanine:2-oxoglutarate aminotransferase;alanine transaminase;glutamatemdashpyruvate aminotransferase;L-alanine:2-oxoglutarate aminotransferase, EC 2.6.1.2
   2-oxoglutarate + L-alanine <=> L-glutamate + pyruvate  (system)
   Genes: TD01GL001127
Subsystem: L-alanine biosynthesis II

1. S-adenosylmethionine:2-demethylquinol-8 methyltransferase, EC 2.1.1.163
   demethylmenaquinol-8 + S-Adenosyl-L-methionine => S-adenosyl-L-homocysteine + H+ + menaquinol-8  (system)
   Genes: TD01GL003113
Subsystem: menaquinol-8 biosynthesis

1. adenosine phosphorylase, EC 2.4.2.1
   adenosine + phosphate <=> adenine + alpha-D-ribose-1-phosphate  (system)
   Genes: TD01GL000923
2. adenine phosphoribosyltransferase, EC 2.4.2.7
   adenine + 5-phospho-alpha-D-ribose 1-diphosphate => AMP + diphosphate  (system)
   Genes: TD01GL001666
Subsystem: adenine and adenosine salvage I

1. adenine phosphoribosyltransferase, EC 2.4.2.7
   adenine + 5-phospho-alpha-D-ribose 1-diphosphate => AMP + diphosphate  (system)
   Genes: TD01GL001666
Subsystem: adenine and adenosine salvage II

1. adenosine phosphorylase, EC 2.4.2.1
   adenosine + phosphate <=> adenine + alpha-D-ribose-1-phosphate  (system)
   Genes: TD01GL000923
2. adenosine deaminase, EC 3.5.4.4
   adenosine + H+ + H2O => ammonium + inosine  (system)
   Genes: TD01GL001707
Subsystem: adenine and adenosine salvage V

1. S-adenosylhomocysteine nucleosidase, EC 3.2.2.9
   S-adenosyl-L-homocysteine + H2O => adenine + S-ribosyl-L-homocysteine  (system)
   Genes: TD01GL001901
2. S-ribosylhomocysteine lyase, EC 4.4.1.21
   S-ribosyl-L-homocysteine => autoinducer 2 + L-homocysteine  (system)
   Genes: TD01GL002963
Subsystem: L-cysteine biosynthesis VI (from L-methionine)

1. S-adenosylhomocysteine nucleosidase, EC 3.2.2.9
   S-adenosyl-L-homocysteine + H2O => adenine + S-ribosyl-L-homocysteine  (system)
   Genes: TD01GL001901
2. S-ribosylhomocysteine lyase, EC 4.4.1.21
   S-ribosyl-L-homocysteine => autoinducer 2 + L-homocysteine  (system)
   Genes: TD01GL002963
Subsystem: autoinducer AI-2 biosynthesis II (Vibrio)

1. S-adenosylhomocysteine nucleosidase, EC 3.2.2.9
   S-adenosyl-L-homocysteine + H2O => adenine + S-ribosyl-L-homocysteine  (system)
   Genes: TD01GL001901
2. S-ribosylhomocysteine lyase, EC 4.4.1.21
   S-ribosyl-L-homocysteine => autoinducer 2 + L-homocysteine  (system)
   Genes: TD01GL002963
Subsystem: autoinducer AI-2 biosynthesis I

1. 4-amino-4-deoxychorismate synthase;aminodeoxychorismate synthase, EC 2.6.1.85
   chorismate + L-glutamine <=> 4-amino-4-deoxychorismate + L-glutamate  (system)
   Genes: TD01GL001246
2. aminodeoxychorismate lyase;4-amino-4-deoxychorismate lyase, EC 4.1.3.38
   4-amino-4-deoxychorismate => 4-aminobenzoate + H+ + pyruvate  (system)
   Genes: TD01GL002264
Subsystem: 4-aminobenzoate biosynthesis

1. acyl-CoA dehydrogenase
   ETF-Oxidized + H+ + Saturated-Fatty-Acyl-CoA => ETF-Reduced + trans-2,3-dehydroacyl-CoA  (system)
   Genes: TD01GL002124
Subsystem: fatty acid beta-oxidation I

1. serine acetyltransferase;serine O-acetyltransferase, EC 2.3.1.30
   acetyl-CoA + L-serine => O-acetyl-L-serine + CoA  (system)
   Genes: TD01GL000665
2. cysteine synthase;L-cysteine synthase;O-acetylserine sulfhydrylase, EC 2.5.1.47
   O-acetyl-L-serine + hydrogen sulfide <=> acetate + L-cysteine + H+  (system)
   Genes: TD01GL002222
Subsystem: L-cysteine biosynthesis I

1. holo-[acyl-carrier-protein] synthase;4'-phosphopantetheinyl transferase;holo-[acyl carrier protein] synthase;CoA:apo-[acyl-carrier protein]-pantetheinephosphotransferase, EC 2.7.8.7
   Myosin light chain + CoA => adenosine 3',5'-bisphosphate + ACP + H+  (system)
   Genes: TD01GL002224
Subsystem: acyl carrier protein activation

1. holo-[acyl-carrier-protein] synthase;4'-phosphopantetheinyl transferase;holo-[acyl carrier protein] synthase;CoA:apo-[acyl-carrier protein]-pantetheinephosphotransferase, EC 2.7.8.7
   Myosin light chain + CoA => adenosine 3',5'-bisphosphate + ACP + H+  (system)
   Genes: TD01GL002224
Subsystem: acyl carrier protein metabolism

1. acetyl-CoA C-acetyltransferase;acetoacetyl-CoA thiolase;acetyl-CoA acetyltransferase;acetoacetyl-CoA beta-ketothiolase, EC 2.3.1.9
   2 acetyl-CoA <=> acetoacetyl-CoA + CoA  (system)
   Genes: TD01GL000367 or TD01GL001300 or TD01GL001318
2. (S)-3-hydroxybutyryl-CoA dehydrogenase;hydroxybutyryl-coA dehydrogenase;(S)-3-hydroxybutanoyl-CoA dehydrogeanse, EC 1.1.1.35
   NAD+ + (S)-3-hydroxybutanoyl-CoA <=> acetoacetyl-CoA + NADH + H+  (system)
   Genes: TD01GL000991
Subsystem: methyl tert-butyl ether degradation

1. acetyl-CoA C-acetyltransferase;acetoacetyl-CoA thiolase;acetyl-CoA acetyltransferase;acetoacetyl-CoA beta-ketothiolase, EC 2.3.1.9
   2 acetyl-CoA <=> acetoacetyl-CoA + CoA  (system)
   Genes: TD01GL000367 or TD01GL001300 or TD01GL001318
2. (S)-3-hydroxybutyryl-CoA dehydrogenase;hydroxybutyryl-coA dehydrogenase;(S)-3-hydroxybutanoyl-CoA dehydrogeanse, EC 1.1.1.35
   NAD+ + (S)-3-hydroxybutanoyl-CoA <=> acetoacetyl-CoA + NADH + H+  (system)
   Genes: TD01GL000991
Subsystem: 2-methylpropene degradation

1. acetyl-CoA C-acetyltransferase;acetoacetyl-CoA thiolase;acetyl-CoA acetyltransferase;acetoacetyl-CoA beta-ketothiolase, EC 2.3.1.9
   2 acetyl-CoA <=> acetoacetyl-CoA + CoA  (system)
   Genes: TD01GL000367 or TD01GL001300 or TD01GL001318
Subsystem: mevalonate pathway III (archaea)

1. acetyl-CoA C-acetyltransferase;acetoacetyl-CoA thiolase;acetyl-CoA acetyltransferase;acetoacetyl-CoA beta-ketothiolase, EC 2.3.1.9
   2 acetyl-CoA <=> acetoacetyl-CoA + CoA  (system)
   Genes: TD01GL000367 or TD01GL001300 or TD01GL001318
Subsystem: mevalonate pathway I

1. acetyl-CoA C-acetyltransferase;acetoacetyl-CoA thiolase;acetyl-CoA acetyltransferase;acetoacetyl-CoA beta-ketothiolase, EC 2.3.1.9
   2 acetyl-CoA <=> acetoacetyl-CoA + CoA  (system)
   Genes: TD01GL000367 or TD01GL001300 or TD01GL001318
Subsystem: isoprene biosynthesis II (engineered)

1. acetyl-CoA C-acetyltransferase;acetoacetyl-CoA thiolase;acetyl-CoA acetyltransferase;acetoacetyl-CoA beta-ketothiolase, EC 2.3.1.9
   2 acetyl-CoA <=> acetoacetyl-CoA + CoA  (system)
   Genes: TD01GL000367 or TD01GL001300 or TD01GL001318
2. acetoacetyl-CoA transferase, EC 3.1.2.11
   acetoacetyl-CoA + H2O => acetoacetate + CoA + H+  (system)
   Genes: TD01GL000277
Subsystem: isopropanol biosynthesis (engineered)

1. acetyl-CoA C-acetyltransferase;acetoacetyl-CoA thiolase;acetyl-CoA acetyltransferase;acetoacetyl-CoA beta-ketothiolase, EC 2.3.1.9
   2 acetyl-CoA <=> acetoacetyl-CoA + CoA  (system)
   Genes: TD01GL000367 or TD01GL001300 or TD01GL001318
2. acetoacetyl-CoA reductase;3-hydroxybutyryl-CoA dehydrogenase, EC 1.1.1.36
   acetoacetyl-CoA + NADPH + H+ => (3R)-3-hydroxybutanoyl-CoA + NADP+  (system)
   Genes: TD01GL000448 or TD01GL001906
   Evidence: PMID 10099235
Subsystem: polyhydroxybutanoate biosynthesis

1. acetyl-CoA C-acetyltransferase;acetoacetyl-CoA thiolase;acetyl-CoA acetyltransferase;acetoacetyl-CoA beta-ketothiolase, EC 2.3.1.9
   2 acetyl-CoA <=> acetoacetyl-CoA + CoA  (system)
   Genes: TD01GL000367 or TD01GL001300 or TD01GL001318
2. succinyl-CoA:acetoacetate CoA-transferase, EC 2.8.3.5
   acetoacetate + succinyl-CoA <=> acetoacetyl-CoA + succinate  (system)
   Genes: TD01GL001910 or TD01GL001911
Subsystem: ketolysis

1. acetyl-CoA C-acetyltransferase;acetoacetyl-CoA thiolase;acetyl-CoA acetyltransferase;acetoacetyl-CoA beta-ketothiolase, EC 2.3.1.9
   2 acetyl-CoA <=> acetoacetyl-CoA + CoA  (system)
   Genes: TD01GL000367 or TD01GL001300 or TD01GL001318
Subsystem: mevalonate pathway II (archaea)

1. acetyl-CoA C-acetyltransferase;acetoacetyl-CoA thiolase;acetyl-CoA acetyltransferase;acetoacetyl-CoA beta-ketothiolase, EC 2.3.1.9
   2 acetyl-CoA <=> acetoacetyl-CoA + CoA  (system)
   Genes: TD01GL000367 or TD01GL001300 or TD01GL001318
2. acetoacetyl-CoA transferase;acetate-acetoacetate CoA-transferase, EC 2.8.3.9
   acetoacetate + acetyl-CoA <=> acetate + acetoacetyl-CoA  (system)
   Genes: TD01GL000277 or TD01GL000278
Subsystem: acetoacetate degradation (to acetyl CoA)

1. pyruvate:pyruvate acetaldehydetransferase (decarboxylating);alpha-acetolactate synthase;(S)-2-acetolactate synthase, EC 2.2.1.6
   H+ + 2 pyruvate => (S)-2-acetolactate + CO2  (system)
   Genes: TD01GL003202 or TD01GL003203 or TD01GL003289
Subsystem: pyruvate fermentation to (S)-acetoin

1. pyruvate:pyruvate acetaldehydetransferase (decarboxylating);alpha-acetolactate synthase;(S)-2-acetolactate synthase, EC 2.2.1.6
   H+ + 2 pyruvate => (S)-2-acetolactate + CO2  (system)
   Genes: TD01GL003202 or TD01GL003203 or TD01GL003289
Subsystem: pyruvate fermentation to (R)-acetoin I

1. pyruvate:pyruvate acetaldehydetransferase (decarboxylating);alpha-acetolactate synthase;(S)-2-acetolactate synthase, EC 2.2.1.6
   H+ + 2 pyruvate => (S)-2-acetolactate + CO2  (system)
   Genes: TD01GL003202 or TD01GL003203 or TD01GL003289
Subsystem: pyruvate fermentation to (R)-acetoin II

1. acetate kinase, EC 2.7.2.1
   acetate + ATP <=> acetyl phosphate + ADP  (system)
   Genes: TD01GL000937 or TD01GL002065
Subsystem: glycine degradation (Stickland reaction)

1. acetate kinase, EC 2.7.2.1
   acetate + ATP <=> acetyl phosphate + ADP  (system)
   Genes: TD01GL000937 or TD01GL002065
2. phosphate acetyltransferase;phosphotransacetylase, EC 2.3.1.8
   acetyl-CoA + phosphate <=> acetyl phosphate + CoA  (system)
   Genes: TD01GL000936
Subsystem: methanogenesis from acetate

1. acetate kinase, EC 2.7.2.1
   acetate + ATP <=> acetyl phosphate + ADP  (system)
   Genes: TD01GL000937 or TD01GL002065
2. phosphate acetyltransferase;phosphotransacetylase, EC 2.3.1.8
   acetyl-CoA + phosphate <=> acetyl phosphate + CoA  (system)
   Genes: TD01GL000936
Subsystem: pyruvate fermentation to acetate IV

1. acetate kinase, EC 2.7.2.1
   acetate + ATP <=> acetyl phosphate + ADP  (system)
   Genes: TD01GL000937 or TD01GL002065
2. phosphate acetyltransferase;phosphotransacetylase, EC 2.3.1.8
   acetyl-CoA + phosphate <=> acetyl phosphate + CoA  (system)
   Genes: TD01GL000936
Subsystem: acetate and ATP formation from acetyl-CoA I

1. L-threonine aldolase, EC 4.1.2.48, 4.1.2.5
   L-threonine => acetaldehyde + glycine  (system)
   Genes: TD01GL000854
2. acetaldehyde dehydrogenase (acylating);acetaldehyde dehydrogenase (acetylating);acylating aldehyde dehydrogenase, EC 1.2.1.10
   acetaldehyde + CoA + NAD+ <=> acetyl-CoA + NADH + H+  (system)
   Genes: TD01GL000435
Subsystem: L-threonine degradation IV

1. acetaldehyde dehydrogenase (acylating);acetaldehyde dehydrogenase (acetylating);acylating aldehyde dehydrogenase, EC 1.2.1.10
   acetaldehyde + CoA + NAD+ <=> acetyl-CoA + NADH + H+  (system)
   Genes: TD01GL000435
Subsystem: triethylamine degradation

1. 8-amino-7-oxononanoate synthase, EC 2.3.1.47
   pimeloyl-CoA + L-alanine + H+ => 8-amino-7-oxononanoate + CO2 + CoA  (system)
   Genes: TD01GL000626
Subsystem: 8-amino-7-oxononanoate biosynthesis III

1. fatty-acyl-[acp] elongase/decarboxylase
   Acyl-[acyl-carrier protein] + A(H2) + malonyl-CoA + H+ => Acyl carrier protein + an oxidized electron carrier + 2 CO2 + CoA + Terminal-Olefins  (system)
   Genes: TD01GL001163
   Evidence: PMID 21531827
Subsystem: terminal olefins biosynthesis II

1. LIPoyl ligase 2;octanoyl transferase, EC 2.3.1.181
   3-methylcrotonoyl-CoA-carboxylase-lysine + Octanoyl-ACP => Acyl carrier protein + Octanoylated-domains + H+  (system)
   Genes: TD01GL001569
2. lipoyl synthase, EC 2.8.1.8
   Fe4S4-Cluster-Protein + Octanoylated-domains + 6 H+ + 2 Reduced-ferredoxins + 2 S-Adenosyl-L-methionine => 2 5'-deoxyadenosine + 2 sulfide(2-) + (R)-N(6)-dihydrolipoyl-L-lysine residue + 4 Fe2+ + Iron-Sulfur-Cluster-Scaffold-Proteins + 2 L-methionine + 2 Oxidized-ferredoxins  (system)
   Genes: TD01GL001570
Subsystem: lipoate biosynthesis and incorporation I

1. lipoyl synthase, EC 2.8.1.8
   Fe4S4-Cluster-Protein + Octanoylated-domains + 6 H+ + 2 Reduced-ferredoxins + 2 S-Adenosyl-L-methionine => 2 5'-deoxyadenosine + 2 sulfide(2-) + (R)-N(6)-dihydrolipoyl-L-lysine residue + 4 Fe2+ + Iron-Sulfur-Cluster-Scaffold-Proteins + 2 L-methionine + 2 Oxidized-ferredoxins  (system)
   Genes: TD01GL001570
Subsystem: lipoate biosynthesis and incorporation III (Bacillus)

1. lipoyl synthase, EC 2.8.1.8
   Fe4S4-Cluster-Protein + Octanoylated-domains + 6 H+ + 2 Reduced-ferredoxins + 2 S-Adenosyl-L-methionine => 2 5'-deoxyadenosine + 2 sulfide(2-) + (R)-N(6)-dihydrolipoyl-L-lysine residue + 4 Fe2+ + Iron-Sulfur-Cluster-Scaffold-Proteins + 2 L-methionine + 2 Oxidized-ferredoxins  (system)
   Genes: TD01GL001570
Subsystem: lipoate biosynthesis and incorporation II

1. dihydrolipoamide dehydrogenase;dihydrolipoyl dehydrogenase;lipoamide acyltransferase N6-(dihydrolipoyl)lysine:NAD+ oxidoreductase, EC 1.8.1.4
   BCAA-dehydrogenase-DH-lipoyl + NAD+ <=> BCAA-dehydrogenase-lipoyl + NADH + H+  (system)
   Genes: TD01GL000554 or TD01GL001060
   Evidence: PMID 13767908, 13471525, 16746974, 10966480
2. lipoamide acyltransferase;dihydrolipoyllysine-residue (2-methylpropanoyl)transferase, EC 2.3.1.168
   BCAA-dehydrogenase-DH-lipoyl + isobutanoyl-CoA <=> BCAA-dehydrogenase-2MP-DH-lipoyl + CoA  (system)
   Genes: TD01GL001753
Subsystem: 2-oxoisovalerate decarboxylation to isobutanoyl-CoA

1. 5-methylthioribose-1-phosphate isomerase, EC 5.3.1.23
   S-methyl-5-thio-alpha-D-ribose 1-phosphate => 5-(methylsulfanyl)-ribulose 1-phosphate  (system)
   Genes: TD01GL003302
Subsystem: S-methyl-5-thio-alpha-D-ribose 1-phosphate degradation II

1. pesudooxynicotine oxidase;pseudooxynicotine oxidase, EC 1.4.3.24
   pseudooxynicotine + oxygen + H2O => 4-oxo-4-(pyridin-3-yl)butanal + hydrogen peroxide + methylamine  (system)
   Genes: TD01GL002060 or TD01GL002061
2. 3-succinoylsemialdehyde-pyridine dehydrogenase, EC 1.2.1.83
   4-oxo-4-(pyridin-3-yl)butanal + NADP+ + H2O => 4-oxo-4-(3-pyridyl)-butanoate + NADPH + 2 H+  (system)
   Genes: TD01GL002060 or TD01GL002061
Subsystem: nicotine degradation IV

1. glutathione-specific gamma-glutamylcyclotransferase, EC 4.3.2.7
   glutathione => 5-oxo-L-proline + L-cysteinylglycine  (system)
   Genes: TD01GL003394
2. 5-oxoprolinase;5-oxo-L-prolinase, EC 3.5.2.9
   5-oxo-L-proline + ATP + 2 H2O => ADP + L-glutamate + H+ + phosphate  (system)
   Genes: TD01GL003438 or TD01GL003439 or TD01GL003440
Subsystem: 5-oxo-L-proline metabolism

1. 5-oxoprolinase;5-oxo-L-prolinase, EC 3.5.2.9
   5-oxo-L-proline + ATP + 2 H2O => ADP + L-glutamate + H+ + phosphate  (system)
   Genes: TD01GL003438 or TD01GL003439 or TD01GL003440
2. cysteinylglycine dipeptidase;Cys-Gly metallodipeptidase, EC 3.4.13.18
   L-cysteinylglycine + H2O => L-cysteine + glycine  (system)
   Genes: TD01GL000591 or TD01GL002368 or TD01GL003160
Subsystem: gamma-glutamyl cycle